A KEGG organism pathway
Organism: Sphingomonas bisphenolicum (Prokaryotes > Bacteria > Alphaproteobacteria > Sphingomonas)
Genes are placed on KEGG's reference pathway by orthology. The organism may not use every step.

[Reaction sequence 1]
1. Nitrate => Nitrite. Nitrite + Acceptor + H2O <=> Nitrate + Reduced acceptor (R00798, EC 1.7.99.-). Catalysed by assimilatory nitrate reductase catalytic subunit: SBA_ch1_14330, SBA_ch1_34300.
2. Nitrite => Ammonia. Ammonia + 3 NAD+ + 2 H2O <=> Nitrite + 3 NADH + 3 H+ (R00787, EC 1.7.1.4). Catalysed by nitrite reductase [NAD(P)H] small subunit: SBA_ch1_34310; nitrite reductase [NAD(P)H] large subunit: nirB (SBA_ch1_34320). Alternatively: Ammonia + 3 NADP+ + 2 H2O <=> Nitrite + 3 NADPH + 3 H+ (R00789, EC 1.7.1.4). Catalysed by nitrite reductase [NAD(P)H] small subunit: SBA_ch1_34310; nitrite reductase [NAD(P)H] large subunit: nirB.

This pathway is Nitrogen cycle - Sphingomonas bisphenolicum.
KEGG pathway sbin01310
Class: Pathway map

[Modules complete in this genome]
  Assimilatory nitrate reduction, nitrate => ammonia (M00531)
